Pathway: Glyoxylate and dicarboxylate metabolism - Delftia sp. UGAL515B_04
KEGG pathway delu00630
Organism: Delftia sp. UGAL515B_04 (Prokaryotes > Bacteria > Betaproteobacteria > Delftia)
The steps and any description are KEGG's general ones. This genome's genes are matched to them by orthology.
Only part of this genome's gene assignments is listed here.
Class: Metabolism > Carbohydrate metabolism

Glyoxylate cycle (module M00012, complete in this genome)
Step 1: Acetyl-CoA + Oxaloacetate <=> Citrate. Citrate + CoA <=> Acetyl-CoA + H2O + Oxaloacetate (R00351, EC 2.3.3.5). Catalysed by 2-methylcitrate synthase: prpC (OK021_09940).
Step 2: Citrate <=> cis-Aconitate. Citrate <=> cis-Aconitate + H2O (R01325, EC 4.2.1.3). Catalysed by aconitate hydratase 2 / 2-methylisocitrate dehydratase: acnB (OK021_26380).
Step 3: cis-Aconitate <=> Isocitrate. Isocitrate <=> cis-Aconitate + H2O (R01900, EC 4.2.1.3). Catalysed by aconitate hydratase 2 / 2-methylisocitrate dehydratase: acnB.
Step 4: Isocitrate => Glyoxylate. Isocitrate <=> Succinate + Glyoxylate (R00479, EC 4.1.3.1). Catalysed by isocitrate/methylisocitrate lyase: aceA (OK021_16685).
Step 5: Acetyl-CoA + Glyoxylate => (S)-Malate. Reaction R00472 or R00473 then R10612.
Step 6: (S)-Malate <=> Oxaloacetate. Reaction R00342.

Further reactions
* (R)-Methylmalonyl-CoA <=> Succinyl-CoA (R00833, EC 5.4.99.2). Catalysed by methylmalonyl-CoA mutase: scpA (OK021_20435).
* Hydroxypyruvate => D-Glycerate. D-Glycerate + NAD+ <=> Hydroxypyruvate + NADH + H+ (R01388, EC 1.1.1.81). Catalysed by glyoxylate/hydroxypyruvate/2-ketogluconate reductase: OK021_16055.
* Hydroxypyruvate => D-Glycerate. D-Glycerate + NADP+ <=> Hydroxypyruvate + NADPH + H+ (R01392, EC 1.1.1.79, 1.1.1.81). Catalysed by glyoxylate/hydroxypyruvate/2-ketogluconate reductase: OK021_16055.
* Glycine => Ammonia. Glycine + Tetrahydrofolate + NAD+ <=> 5,10-Methylenetetrahydrofolate + Ammonia + CO2 + NADH + H+ (R01221, EC 1.4.1.27). Catalysed by dihydrolipoyl dehydrogenase: lpdA (OK021_19450), lpdA (OK021_21635); glycine cleavage system T protein (aminomethyltransferase): gcvT (OK021_17975).
* Glycolaldehyde <=> Glycolate. Glycolaldehyde + NAD+ + H2O <=> Glycolate + NADH + H+ (R01333, EC 1.2.1.21). Catalysed by lactaldehyde dehydrogenase / glycolaldehyde dehydrogenase: aldA (OK021_07350).
* Glycolate <=> Glyoxylate. Glycolate + NADP+ <=> Glyoxylate + NADPH + H+ (R00465, EC 1.1.1.79). Catalysed by glyoxylate/hydroxypyruvate/2-ketogluconate reductase: OK021_16055.
* Hydroxypyruvate <=> 2-Hydroxy-3-oxopropanoate (R01394, EC 5.3.1.22). Catalysed by hydroxypyruvate isomerase: hyi (OK021_27995).
* Acetate => Acetyl-CoA. ATP + Acetate + CoA <=> AMP + Diphosphate + Acetyl-CoA (R00235, EC 6.2.1.1). Catalysed by acetyl-CoA synthetase: acs (OK021_25295).
* N-Formylderivatives => Formate. Formamide + H2O <=> Formate + Ammonia (R00524, EC 3.5.1.49). Catalysed by formamidase: OK021_06745.
* N-Formylderivatives => Formate. 10-Formyltetrahydrofolate + H2O <=> Formate + Tetrahydrofolate (R00944, EC 3.5.1.10). Catalysed by formyltetrahydrofolate deformylase: purU (OK021_02940).

Modules complete in this genome
* Glyoxylate cycle (M00012)
